Lipids in an organism or community that the file does not name
Subsystem of SRR9275558.asm1 (Gibbons-Lab/2021_microbiome_course_data), a genome-scale metabolic model of an organism or community that the file does not name. It holds 3 reactions and 1 gene.
The model file names no subsystems; reactions are grouped by the subsystem or pathway that their identifiers have in BiGG, VMH, KEGG or MetaCyc, so a group may be only a fragment of its pathway.

reaction | equation | compartment | EC | gene rule | PMID
ECOAH2c: Enoyl CoA hydratase  bacterial | 2-Methylprop-2-enoyl-CoA + H2O + H+ <-> S 3 Hydroxyisobutyryl CoA C25H38N7O18P3S | cytosol | 4.2.1.17 | - | -
HACOADr: 3 hydroxyacyl CoA dehydrogenase | 3-Hydroxy-2-methylpropanoate + NAD+ -> H+ + S Methylmalonate semialdehyde + NADH | cytosol | - | - | -
KAS2: B-ketoacyl synthetase (n-C14:0) | Acetyl-CoA + 17 H+ + 6 Malonyl CoA + 12 NADPH -> 6 CO2 + 7 CoA + 5 H2O + 12 NADP+ + Tetradecanoate (n-C14:0) | cytosol | 2.3.1.41 | k141_34_50 | -